F2R14 (sirno/niche_expansion_data): Polyprenyl Metabolism
Organism: an organism or community that the file does not name
5 reactions and 2 genes.
The model file names no subsystems; reactions are grouped by the subsystem or pathway that their identifiers have in BiGG, VMH, KEGG or MetaCyc, so a group may be only a fragment of its pathway.

1. DCPDPS
   Farnesyl diphosphate + 7 Isopentenyl diphosphate => 7 Diphosphate + (E,E,E,E,E,E,E,Z,Z) Decaprenyl diphosphate  (cytosol)

2. UDPDPS2
   Isopentenyl diphosphate + (E,E,E,E,E,E,E,Z,Z) Decaprenyl diphosphate => Diphosphate + Undecaprenyl diphosphate  (cytosol)
   Genes: SEED_fig_6666666_304703_peg_1193

3. Decaprenyl synthase (DPPS), EC 2.5.1.91
   Farnesyl diphosphate + 7 Isopentenyl diphosphate => 7 Diphosphate + All trans Decaprenyl diphosphate  (cytosol)
   Genes: SEED_fig_6666666_304703_peg_1193

4. Undecaprenyl-diphosphate synthase (UDPDPS)
   Isopentenyl diphosphate + All trans Decaprenyl diphosphate => Diphosphate + Undecaprenyl diphosphate  (cytosol)
   Genes: SEED_fig_6666666_304703_peg_1193

5. 2C-methyl-D-erythritol 2,4 cyclodiphosphate dehydratase (MECDPDH)
   2-C-methyl-D-erythritol 2,4-cyclodiphosphate + H+ => 1-hydroxy-2-methyl-2-(E)-butenyl 4-diphosphate + H2O  (cytosol)
   Genes: SEED_fig_6666666_304703_peg_2170

Genes: SEED_fig_6666666_304703_peg_1193, SEED_fig_6666666_304703_peg_2170